Lactobacillus casei A2-362 (Tjmoutinho/Lactobacillus): Reactions with no subsystem (part 2 of 2)
Organism: Lacticaseibacillus casei
296 reactions and 227 genes.

151. rxn06759, EC 2.4.99.8
   CMP-N-acetylneuraminate + GM1 <=> CMP + H+ + GD1b  (cytosol)
   Genes: 1051653_._4_._peg_._3070

152. ATP:nucleoside-phosphate phosphotransferase, EC 2.7.4.4
   ATP + Nucleoside phosphate <=> ADP + NDP  (cytosol)
   Genes: 1051653_._4_._peg_._3063

153. myristoyl-lipoteichoic acid synthesis (n=24), unlinked, D-alanine substituted
   24 ATP + 24 D-Alanine + Myristoyllipoteichoic acid (n=24), linked, unsubstituted => 24 PPi + 24 AMP + 50 H+ + Myristoyllipoteichoic acid (n=24), linked, D-alanine substituted  (cytosol)
   Genes: 1051653_._4_._peg_._204

154. diacylglycerol kinase (n-C14:1), EC 2.7.1.107
   ATP + 1,2-Diacyl-sn-glycerol ditetradec-7-enoyl <=> ADP + 1,2-ditetradec-7-enoyl-sn-glycerol 3-phosphate  (cytosol)
   Genes: 1051653_._4_._peg_._269

155. CDP-diacylglycerol synthetase (n-C14:1), EC 2.7.7.41
   CTP + 1,2-ditetradec-7-enoyl-sn-glycerol 3-phosphate <=> PPi + H+ + CDP-1,2-ditetradec-7-enoylglycerol  (cytosol)
   Genes: 1051653_._4_._peg_._1021

156. O3-acetyl-L-serine:thiosulfate 2-amino-2-carboxyethyltransferase (reducing, L-cysteine-forming), EC 2.5.1.47, 2.5.1.49
   H2S2O3 + O-Acetyl-L-serine + trdrd => Acetate + H+ + Sulfite + L-Cysteine + trdox  (cytosol)
   Genes: 1051653_._4_._peg_._2891

157. citrate oxaloacetate-lyase (forming acetate from the pro-S carboxymethyl group of citrate), EC 4.1.3.6
   Citrate <=> Acetate + Oxaloacetate  (cytosol)
   Genes: 1051653_._4_._peg_._1639 or 1051653_._4_._peg_._1640 or 1051653_._4_._peg_._1638

158. rxn02687, EC 1.1.1.379, 1.2.1.-
   NAD + (R)-Mandelate <=> NADH + H+ + Benzoylformate  (cytosol)
   Genes: 1051653_._4_._peg_._2735

159. 4-methyl-pentanoyl-ACP:malonyl-[acyl-carrier-protein] C-acyltransferase (decarboxylating), EC 2.3.1.0
   Malonyl-acyl-carrierprotein- + 4-methyl-pentanoyl-ACP => CO2 + ACP + 6-methyl-3-oxo-heptanoyl-ACP  (cytosol)
   Genes: 1051653_._4_._peg_._1706 and 1051653_._4_._peg_._1711

160. ATP:sedoheptulose 1-phosphotransferase, EC 2.7.1.3
   ATP + Volemulose <=> ADP + Sedoheptulose 1-phosphate  (cytosol)
   Genes: 1051653_._4_._peg_._1058

161. reduced-riboflavin:NAD+ oxidoreductase, EC 1.5.1.30, 1.5.1.41
   NADH + 2 H+ + Riboflavin <=> NAD + Reduced riboflavin  (cytosol)
   Genes: 1051653_._4_._peg_._3073

162. 2-Acetolactate carboxy-lyase, EC 4.1.1.5
   H+ + ALCTT => CO2 + ACTN  (cytosol)
   Genes: 1051653_._4_._peg_._1659

163. NAD kinase (dTTP), EC 2.7.1.23
   NAD + TTP <=> NADP + H+ + dTDP  (cytosol)
   Genes: 1051653_._4_._peg_._3408

164. methionyl aminopeptidase
   H2O + gly-pro-L => Glycine + L-Proline  (cytosol)
   Genes: 1051653_._4_._peg_._2547 or (1051653_._4_._peg_._3077 or 1051653_._4_._peg_._600)

165. FACOAL150(anteiso), EC 6.2.1.3
   ATP + CoA + fa4 => PPi + AMP + fa4coa  (cytosol)
   Genes: 1051653_._4_._peg_._468

166. lactate oxidation, EC 1.1.2.3
   L-Lactate + Ubiquinone-8 => Pyruvate + Ubiquinol-8  (cytosol)
   Genes: 1051653_._4_._peg_._1897 or 1051653_._4_._peg_._1972 or 1051653_._4_._peg_._34 or 1051653_._4_._peg_._947

167. 2-Acetolactate pyruvate-lyase (carboxylating), EC 2.2.1.6
   TPP + ALCTT <=> Pyruvate + 2-Hydroxyethyl-ThPP  (cytosol)
   Genes: 1051653_._4_._peg_._1658

168. 6-methyl-heptanoyl-ACP:malonyl-[acyl-carrier-protein] C-acyltransferase (decarboxylating), EC 2.3.1.0
   Malonyl-acyl-carrierprotein- + 6-methyl-heptanoyl-ACP => CO2 + ACP + 8-methyl-3-oxo-nonanoyl-ACP  (cytosol)
   Genes: 1051653_._4_._peg_._1706 and 1051653_._4_._peg_._1711

169. isopentadecanoyl-Diacylglycerol kinase, EC 2.7.1.107
   ATP + 1,2-Diisopentadecanoyl-sn-glycerol <=> ADP + 1,2-diisopentadecanoyl-sn-glycerol 3-phosphate  (cytosol)
   Genes: 1051653_._4_._peg_._269

170. isopentadecanoyl-phosphatidate cytidylyltransferase, EC 2.7.7.41
   CTP + 1,2-diisopentadecanoyl-sn-glycerol 3-phosphate <=> PPi + H+ + CDP-1,2-diisopentadecanoylglycerol  (cytosol)
   Genes: 1051653_._4_._peg_._1021

171. Biuret amidohydrolase, EC 3.5.1.84
   H2O + H+ + Biuret <=> CO2 + NH3 + Urea  (cytosol)
   Genes: 1051653_._4_._peg_._1891

172. D-ribose aldose-ketose-isomerase, EC 5.3.1.20
   D-Ribose <=> D-Ribulose  (cytosol)
   Genes: 1051653_._4_._peg_._2419

173. diacylglycerol kinase (n-C18:1), EC 2.7.1.107
   ATP + 1,2-Diacyl-sn-glycerol dioctadec-11-enoyl <=> ADP + 1,2-dioctadec-11-enoyl-sn-glycerol 3-phosphate  (cytosol)
   Genes: 1051653_._4_._peg_._269

174. CDP-diacylglycerol synthetase (n-C18:1), EC 2.7.7.41
   CTP + 1,2-dioctadec-11-enoyl-sn-glycerol 3-phosphate <=> PPi + H+ + CDP-1,2-dioctadec-11-enoylglycerol  (cytosol)
   Genes: 1051653_._4_._peg_._1021

175. diacylglycerol kinase (n-C16:0), EC 2.7.1.107
   ATP + 1,2-Diacyl-sn-glycerol dihexadecanoyl <=> ADP + 1,2-dihexadecanoyl-sn-glycerol 3-phosphate  (cytosol)
   Genes: 1051653_._4_._peg_._269

176. CDP-diacylglycerol synthetase (n-C16:0), EC 2.7.7.41
   CTP + 1,2-dihexadecanoyl-sn-glycerol 3-phosphate <=> PPi + H+ + CDP-1,2-dihexadecanoylglycerol  (cytosol)
   Genes: 1051653_._4_._peg_._1021

177. isopentadecanoyl-lipoteichoic acid synthesis (n=24), unlinked, D-alanine substituted
   24 ATP + 24 D-Alanine + Isopentadecanoyllipoteichoic acid (n=24), linked, unsubstituted => 24 PPi + 24 AMP + 48 H+ + Isopentadecanoyllipoteichoic acid (n=24), linked, D-alanine substituted  (cytosol)
   Genes: 1051653_._4_._peg_._204

178. Undecaprenyl-diphospho-N-acetylmuramoyl-(N-acetylglucosamine)-, EC 6.3.1.2
   ATP + NH3 + Undecaprenyl-diphospho-N-acetylmuramoyl-(N-acetylglucosamine)-L-alanyl-D-glutamyl-L-lysyl-D-alanyl-D-alanine => ADP + Phosphate + H+ + Undecaprenyl-diphospho-N-acetylmuramoyl-(N-acetylglucosamine)-L-alanyl-D-glutaminyl-L-lysyl-D-alanyl-D-alanine  (cytosol)
   Genes: 1051653_._4_._peg_._3085

179. guanylate kinase (GMP:dATP)
   H+ + dATP + GMP <=> GDP + dADP  (cytosol)
   Genes: 1051653_._4_._peg_._3063

180. rxn03282, EC 1.1.1.1
   NAD + 5beta-Cholestane-3alpha,7alpha,26-triol <=> NADH + H+ + 3alpha,7alpha-Dihydroxy-5beta-cholestan-26-al  (cytosol)
   Genes: 1051653_._4_._peg_._180 or 1051653_._4_._peg_._2044

181. Isomaltose 6-alpha-D-glucanohydrolase, EC 3.2.1.10
   H2O + Brachiose => 2 D-Glucose  (cytosol)
   Genes: 1051653_._4_._peg_._1585 or 1051653_._4_._peg_._1586

182. RNA transcription
   => RNA transcription  (cytosol)
   Genes: 1051653_._4_._peg_._1016 and 1051653_._4_._peg_._1325 and 1051653_._4_._peg_._1326 and 1051653_._4_._peg_._1533 and 1051653_._4_._peg_._278 and 1051653_._4_._peg_._3041 and 1051653_._4_._peg_._493 and 1051653_._4_._peg_._528 and 1051653_._4_._peg_._529

183. N-Methylhexanamide amidohydrolase, EC 3.5.1.39
   H2O + N-Methylhexanamide <=> Methanamine + Hexanoate  (cytosol)
   Genes: 1051653_._4_._peg_._3389

184. ATP:[protein]-L-tyrosine O-phosphotransferase (receptor-type), EC 2.7.10.1, 2.7.10.2, 2.7.12.1
   ATP + Protein tyrosine <=> ADP + Protein tyrosine phosphate  (cytosol)
   Genes: 1051653_._4_._peg_._365 or 1051653_._4_._peg_._366

185. alpha-D-Hexose 1-phosphate 1,6-phosphomutase, EC 5.4.2.2
   alpha-D-Hexose 1-phosphate <=> alpha-D-Hexose 6-phosphate  (cytosol)
   Genes: 1051653_._4_._peg_._1582

186. Acetyl-CoA:maltose O-acetyltransferase, EC 2.3.1.79
   Acetyl-CoA + Maltose => CoA + Acetyl-maltose  (cytosol)
   Genes: 1051653_._4_._peg_._1755

187. isotetradecanoyl-lipoteichoic acid synthesis (n=24), unlinked, D-alanine substituted
   24 ATP + 24 D-Alanine + Isotetradecanoyllipoteichoic acid (n=24), linked, unsubstituted => 24 PPi + 24 AMP + 48 H+ + Isotetradecanoyllipoteichoic acid (n=24), linked, D-alanine substituted  (cytosol)
   Genes: 1051653_._4_._peg_._204

188. aminopeptidase, EC 3.4.13.18
   H2O + Ala-Leu => L-Alanine + L-Leucine  (cytosol)
   Genes: 1051653_._4_._peg_._2547 or (1051653_._4_._peg_._3077 or 1051653_._4_._peg_._600)

189. Secondary_alcohol:NAD+ oxidoreductase, EC 1.1.1.1
   NAD + Secondary alcohol <=> NADH + H+ + Ketone  (cytosol)
   Genes: 1051653_._4_._peg_._180 or 1051653_._4_._peg_._2044

190. myristoyl-lipoteichoic acid synthesis (n=24), linked, glucose substituted, EC 2.4.1.52
   24 UDP-glucose + Myristoyllipoteichoic acid (n=24), linked, unsubstituted <=> 24 UDP + Myristoyllipoteichoic acid (n=24), linked, glucose substituted  (cytosol)
   Genes: 1051653_._4_._peg_._2990 or 1051653_._4_._peg_._2991 or 1051653_._4_._peg_._549 or 1051653_._4_._peg_._550

191. FACOAL170(anteiso), EC 6.2.1.3
   ATP + CoA + fa12 => PPi + AMP + fa12coa  (cytosol)
   Genes: 1051653_._4_._peg_._468

192. Protein biosynthesis
   => Protein biosynthesis  (cytosol)
   Genes: (1051653_._4_._peg_._1117 or 1051653_._4_._peg_._1652) and (1051653_._4_._peg_._1777 or 1051653_._4_._peg_._3401) and 1051653_._4_._peg_._1027 and 1051653_._4_._peg_._1103 and 1051653_._4_._peg_._1138 and 1051653_._4_._peg_._1143 and 1051653_._4_._peg_._1441 and 1051653_._4_._peg_._1483 and 1051653_._4_._peg_._1517 and 1051653_._4_._peg_._1519 and 1051653_._4_._peg_._1532 and 1051653_._4_._peg_._1606 and 1051653_._4_._peg_._1664 and 1051653_._4_._peg_._1733 and 1051653_._4_._peg_._1829 and 1051653_._4_._peg_._1837 and 1051653_._4_._peg_._1867 and 1051653_._4_._peg_._189 and 1051653_._4_._peg_._1910 and 1051653_._4_._peg_._1911 and 1051653_._4_._peg_._1980 and 1051653_._4_._peg_._2032 and 1051653_._4_._peg_._2033 and 1051653_._4_._peg_._2038 and 1051653_._4_._peg_._2085 and 1051653_._4_._peg_._2517 and 1051653_._4_._peg_._2518 and 1051653_._4_._peg_._2519 and 1051653_._4_._peg_._259 and 1051653_._4_._peg_._260 and 1051653_._4_._peg_._265 and 1051653_._4_._peg_._275 and 1051653_._4_._peg_._276 and 1051653_._4_._peg_._2901 and 1051653_._4_._peg_._297 and 1051653_._4_._peg_._3031 and 1051653_._4_._peg_._3035 and 1051653_._4_._peg_._3052 and 1051653_._4_._peg_._3059 and 1051653_._4_._peg_._3078 and 1051653_._4_._peg_._3080 and 1051653_._4_._peg_._3104 and 1051653_._4_._peg_._3105 and 1051653_._4_._peg_._3133 and 1051653_._4_._peg_._433 and 1051653_._4_._peg_._478 and 1051653_._4_._peg_._479 and 1051653_._4_._peg_._492 and 1051653_._4_._peg_._494 and 1051653_._4_._peg_._495 and 1051653_._4_._peg_._496 and 1051653_._4_._peg_._500 and 1051653_._4_._peg_._501 and 1051653_._4_._peg_._502 and 1051653_._4_._peg_._503 and 1051653_._4_._peg_._504 and 1051653_._4_._peg_._505 and 1051653_._4_._peg_._506 and 1051653_._4_._peg_._507 and 1051653_._4_._peg_._508 and 1051653_._4_._peg_._509 and 1051653_._4_._peg_._510 and 1051653_._4_._peg_._511 and 1051653_._4_._peg_._512 and 1051653_._4_._peg_._513 and 1051653_._4_._peg_._514 and 1051653_._4_._peg_._515 and 1051653_._4_._peg_._516 and 1051653_._4_._peg_._517 and 1051653_._4_._peg_._518 and 1051653_._4_._peg_._519 and 1051653_._4_._peg_._524 and 1051653_._4_._peg_._525 and 1051653_._4_._peg_._911 and 1051653_._4_._peg_._943

193. D-Mannitol-1-phosphate:NAD+ 5-oxidoreductase, EC 1.1.1.17
   NAD + D-mannitol-1-phosphate <=> NADH + H+ + D-fructose-6-phosphate  (cytosol)
   Genes: (1051653_._4_._peg_._1158 or 1051653_._4_._peg_._1255) or (1051653_._4_._peg_._1158 or 1051653_._4_._peg_._1255)

194. ITP:D-fructose-6-phosphate 1-phosphotransferase, EC 2.7.1.11
   ITP + D-fructose-6-phosphate <=> H+ + IDP + D-fructose-1,6-bisphosphate  (cytosol)
   Genes: 1051653_._4_._peg_._1791

195. UTP:D-fructose-6-phosphate 1-phosphotransferase, EC 2.7.1.11
   UTP + D-fructose-6-phosphate <=> UDP + H+ + D-fructose-1,6-bisphosphate  (cytosol)
   Genes: 1051653_._4_._peg_._1791

196. ADP:D-fructose-6-phosphate 1-phosphotransferase, EC 2.7.1.146
   ADP + D-fructose-6-phosphate <=> AMP + 2 H+ + D-fructose-1,6-bisphosphate  (cytosol)
   Genes: 1051653_._4_._peg_._629

197. CTP:D-fructose-6-phosphate 1-phosphotransferase, EC 2.7.1.11
   CTP + D-fructose-6-phosphate <=> H+ + CDP + D-fructose-1,6-bisphosphate  (cytosol)
   Genes: 1051653_._4_._peg_._1791

198. D-mannose-6-phosphate aldose-ketose-isomerase, EC 5.3.1.8
   D-mannose-6-phosphate <=> D-fructose-6-phosphate  (cytosol)
   Genes: 1051653_._4_._peg_._589

199. D-glucose-6-phosphate aldose-ketose-isomerase, EC 5.3.1.9
   D-glucose-6-phosphate <=> D-fructose-6-phosphate  (cytosol)
   Genes: 1051653_._4_._peg_._2578

200. 12-methyl-tridecanoyl-ACP:malonyl-[acyl-carrier-protein] C-acyltransferase (decarboxylating), EC 2.3.1.0
   Malonyl-acyl-carrierprotein- + 12-methyl-tridecanoyl-ACP => CO2 + ACP + 14-methyl-3-oxo-pentadecanoyl-ACP  (cytosol)
   Genes: 1051653_._4_._peg_._1706 and 1051653_._4_._peg_._1711

201. isohexadecanoyl-Diacylglycerol kinase, EC 2.7.1.107
   ATP + 1,2-Diisohexadecanoyl-sn-glycerol <=> ADP + 1,2-diisohexadecanoyl-sn-glycerol 3-phosphate  (cytosol)
   Genes: 1051653_._4_._peg_._269

202. isohexadecanoyl-phosphatidate cytidylyltransferase, EC 2.7.7.41
   CTP + 1,2-diisohexadecanoyl-sn-glycerol 3-phosphate <=> PPi + H+ + CDP-1,2-diisohexadecanoylglycerol  (cytosol)
   Genes: 1051653_._4_._peg_._1021

203. palmitoyl-lipoteichoic acid synthesis (n=24), unlinked, D-alanine substituted
   24 ATP + 24 D-Alanine + Palmitoyllipoteichoic acid (n=24), linked, unsubstituted => 24 PPi + 24 AMP + 48 H+ + Palmitoyllipoteichoic acid (n=24), linked, D-alanine substituted  (cytosol)
   Genes: 1051653_._4_._peg_._204

204. isohexadecanoyl-lipoteichoic acid synthesis (n=24), unlinked, D-alanine substituted
   24 ATP + 24 D-Alanine + Isohexadecanoyllipoteichoic acid (n=24), linked, unsubstituted => 24 PPi + 24 AMP + 48 H+ + Isohexadecanoyllipoteichoic acid (n=24), linked, D-alanine substituted  (cytosol)
   Genes: 1051653_._4_._peg_._204

205. fatty-acid--CoA ligase (hexadecenoate), peroxisomal
   ATP + CoA + hexadecenoate => PPi + AMP + Hexadecenoyl-CoA  (cytosol)
   Genes: 1051653_._4_._peg_._468

206. Maltodextrin glucosidase (dextrin)
   5 H2O + Dextrin => 6 D-Glucose  (cytosol)
   Genes: 1051653_._4_._peg_._1585 or 1051653_._4_._peg_._1586

207. anteisopentadecanoyl-lipoteichoic acid synthesis (n=24), linked, glucose substituted, EC 2.4.1.52
   24 UDP-glucose + Anteisopentadecanoyllipoteichoic acid (n=24), linked, unsubstituted <=> 24 UDP + Anteisopentadecanoyllipoteichoic acid (n=24), linked, glucose substituted  (cytosol)
   Genes: 1051653_._4_._peg_._2990 or 1051653_._4_._peg_._2991 or 1051653_._4_._peg_._549 or 1051653_._4_._peg_._550

208. UDPglucosamine 4-epimerase, EC 5.1.3.16
   UDP-glucosamine <=> UDP-galactosamine  (cytosol)
   Genes: 1051653_._4_._peg_._1620 or 1051653_._4_._peg_._70

209. Arbutin 6-phosphate glucohydrolase, EC 3.2.1.86
   H2O + Arbutin-6P <=> D-glucose-6-phosphate + Quinol  (cytosol)
   Genes: 1051653_._4_._peg_._2229 or 1051653_._4_._peg_._2553 or 1051653_._4_._peg_._3243 or 1051653_._4_._peg_._3307

210. 6-phospho-beta-glucosidase
   H2O + Salicin-6P => D-glucose-6-phosphate + Saligenin  (cytosol)
   Genes: 1051653_._4_._peg_._2229 or 1051653_._4_._peg_._2553 or 1051653_._4_._peg_._3243 or 1051653_._4_._peg_._3307

211. ATP:erythritol 4-phosphotransferase, EC 2.7.1.27
   ATP + Phycite <=> ADP + D-Erythritol 4-phosphate  (cytosol)
   Genes: 1051653_._4_._peg_._2349 or 1051653_._4_._peg_._67

212. 3-Oxooctodecanoyl-ACP:malonyl-[acyl-carrier-protein] C-acyltransferase (decarboxylating), EC 2.3.1.0
   hexadecanoyl-acp + Malonyl-acyl-carrierprotein- => CO2 + ACP + 3-Oxooctodecanoyl-ACP  (cytosol)
   Genes: 1051653_._4_._peg_._1706 and 1051653_._4_._peg_._1711

213. rxn04132
   H2O + 5-Hydroxyisourate => CO2 + H+ + (R)-Allantoin  (cytosol)

214. L-Lactate dehydrogenase (menaquinone), EC 1.1.2.3
   L-Lactate + Menaquinone 8 => Pyruvate + Menaquinol 8  (cytosol)
   Genes: 1051653_._4_._peg_._1897 or 1051653_._4_._peg_._1972 or 1051653_._4_._peg_._34 or 1051653_._4_._peg_._947

215. ATP:viomycin O-phosphotransferase, EC 2.7.1.103
   ATP + Viomycin <=> ADP + H+ + O-Phosphoviomycin  (cytosol)
   Genes: 1051653_._4_._peg_._269

216. anteisopentadecanoyl-Diacylglycerol kinase, EC 2.7.1.107
   ATP + 1,2-Dianteisopentadecanoyl-sn-glycerol <=> ADP + 1,2-dianteisopentadecanoyl-sn-glycerol 3-phosphate  (cytosol)
   Genes: 1051653_._4_._peg_._269

217. anteisopentadecanoyl-phosphatidate cytidylyltransferase, EC 2.7.7.41
   CTP + 1,2-dianteisopentadecanoyl-sn-glycerol 3-phosphate <=> PPi + H+ + CDP-1,2-dianteisopentadecanoylglycerol  (cytosol)
   Genes: 1051653_._4_._peg_._1021

218. anteisopentadecanoyl-lipoteichoic acid synthesis (n=24), unlinked, D-alanine substituted
   24 ATP + 24 D-Alanine + Anteisopentadecanoyllipoteichoic acid (n=24), linked, unsubstituted => 24 PPi + 24 AMP + 47 H+ + Anteisopentadecanoyllipoteichoic acid (n=24), linked, D-alanine substituted  (cytosol)
   Genes: 1051653_._4_._peg_._204

219. Se-Adenosylselenohomocysteine hydrolase, EC 3.3.1.1
   H2O + Se-Adenosylselenohomocysteine <=> Adenosine + Selenohomocysteine  (cytosol)
   Genes: 1051653_._4_._peg_._1385

220. ATP:protein-L-histidine N(pi)-phosphotransferase, EC 2.7.13.1
   ATP + Protein histidine <=> ADP + H+ + Protein N-pros-phosphohistidine  (cytosol)
   Genes: 1051653_._4_._peg_._2787 or 1051653_._4_._peg_._3227

221. FACOAL140(ISO), EC 6.2.1.3
   ATP + CoA + fa1 => PPi + AMP + fa1coa  (cytosol)
   Genes: 1051653_._4_._peg_._468

222. isotetradecanoyl-lipoteichoic acid synthesis (n=24), linked, glucose substituted, EC 2.4.1.52
   24 UDP-glucose + Isotetradecanoyllipoteichoic acid (n=24), linked, unsubstituted <=> 24 UDP + Isotetradecanoyllipoteichoic acid (n=24), linked, glucose substituted  (cytosol)
   Genes: 1051653_._4_._peg_._2990 or 1051653_._4_._peg_._2991 or 1051653_._4_._peg_._549 or 1051653_._4_._peg_._550

223. rxn06750, EC 2.4.99.8
   CMP-N-acetylneuraminate + GM2 <=> CMP + H+ + GD2  (cytosol)
   Genes: 1051653_._4_._peg_._3070

224. PPTT, EC 2.5.1.-, 2.5.1.33
   Isopentenyldiphosphate + pendp => PPi + H+ + all-trans-Hexaprenyl diphosphate  (cytosol)
   Genes: (1051653_._4_._peg_._1125 or 1051653_._4_._peg_._3226) or 1051653_._4_._peg_._1124

225. trans-hexaprenyltranstransferase, EC 2.5.1.-, 2.5.1.30
   Isopentenyldiphosphate + all-trans-Hexaprenyl diphosphate => PPi + H+ + all-trans-Heptaprenyl diphosphate  (cytosol)
   Genes: (1051653_._4_._peg_._1125 or 1051653_._4_._peg_._3226) and 1051653_._4_._peg_._1124

226. rxn12008, EC 2.5.1.-
   Isopentenyldiphosphate + all-trans-Heptaprenyl diphosphate => PPi + H+ + Farnesylfarnesylgeraniol  (cytosol)

227. [Protein]-L-serine epimerase, EC 5.1.1.16
   Protein serine <=> [Protein]-D-serine  (cytosol)
   Genes: 1051653_._4_._peg_._121 or 1051653_._4_._peg_._207

228. FACOAL170(ISO), EC 6.2.1.3
   ATP + CoA + fa11 => PPi + AMP + fa11coa  (cytosol)
   Genes: 1051653_._4_._peg_._468

229. CMP-N-acetylneuraminate:alpha-N-acetylneuraminyl-2,3-beta-D-galactoside alpha-2,8-N-acetylneuraminyltransferase, EC 2.4.99.8
   CMP-N-acetylneuraminate + alpha-N-Acetylneuraminyl-2,3-beta-D-galactosyl-R <=> CMP + H+ + alpha-N-Acetylneuraminyl-2,8-alpha-N-acetylneuraminyl-2,3-beta-D- galactosyl-R  (cytosol)
   Genes: 1051653_._4_._peg_._3070

230. S-Methyl-3-phospho-1-thio-D-glycerate phosphohydrolase, EC 3.1.3.14
   H2O + S-Methyl-3-phospho-1-thio-D-glycerate <=> Phosphate + H+ + S-Methyl-1-thio-D-glycerate  (cytosol)
   Genes: 1051653_._4_._peg_._160

231. isohexadecanoyl-lipoteichoic acid synthesis (n=24), linked, glucose substituted, EC 2.4.1.52
   24 UDP-glucose + Isohexadecanoyllipoteichoic acid (n=24), linked, unsubstituted <=> 24 UDP + Isohexadecanoyllipoteichoic acid (n=24), linked, glucose substituted  (cytosol)
   Genes: 1051653_._4_._peg_._2990 or 1051653_._4_._peg_._2991 or 1051653_._4_._peg_._549 or 1051653_._4_._peg_._550

232. Lysolecithin 2,3-acylmutase, EC 5.4.1.1
   3-Lysolecithin <=> 2-Lysolecithin  (cytosol)
   Genes: 1051653_._4_._peg_._2155 or 1051653_._4_._peg_._3362

233. FACOAL150(ISO), EC 6.2.1.3
   ATP + CoA + fa3 => PPi + AMP + fa3coa  (cytosol)
   Genes: 1051653_._4_._peg_._468

234. CoA,glutathione:NADP+ oxidoreductase (disulfide-forming), EC 1.8.1.10
   NADP + CoA + GSH <=> NADPH + CoA-glutathione  (cytosol)
   Genes: 1051653_._4_._peg_._2718

235. Dihydrolipoamide:NAD+ oxidoreductase, EC 1.8.1.4
   NAD + Dihydrolipoamide <=> NADH + H+ + Lipoamide  (cytosol)
   Genes: (1051653_._4_._peg_._337 or 1051653_._4_._peg_._338) or 1051653_._4_._peg_._1896

236. 2-oxoglutarate:[dihydrolipoyllysine-residue succinyltransferase]-lipoyllysine 2-oxidoreductase (decarboxylating, acceptor-succinylating), EC 1.2.4.2
   2-Oxoglutarate + H+ + Lipoamide <=> CO2 + S-Succinyldihydrolipoamide  (cytosol)
   Genes: 1051653_._4_._peg_._2342

237. diacylglycerol kinase (n-C12:0), EC 2.7.1.107
   ATP + 1,2-Diacyl-sn-glycerol didodecanoyl <=> ADP + 1,2-didodecanoyl-sn-glycerol 3-phosphate  (cytosol)
   Genes: 1051653_._4_._peg_._269

238. CDP-diacylglycerol synthetase (n-C12:0), EC 2.7.7.41
   CTP + 1,2-didodecanoyl-sn-glycerol 3-phosphate <=> PPi + H+ + CDP-1,2-didodecanoylglycerol  (cytosol)
   Genes: 1051653_._4_._peg_._1021

239. 6-phospho-beta-D-glucosyl-(1->4)-D-glucose 6-phosphoglucohydrolase, EC 3.2.1.86
   H2O + cellobiose 6-phoshate => D-Glucose + D-glucose-6-phosphate  (cytosol)
   Genes: (1051653_._4_._peg_._2229 or 1051653_._4_._peg_._2553 or 1051653_._4_._peg_._3243 or 1051653_._4_._peg_._3307) or (1051653_._4_._peg_._2229 or 1051653_._4_._peg_._2553 or 1051653_._4_._peg_._3243 or 1051653_._4_._peg_._3307)

240. Undecaprenyl-diphospho-N-acetylmuramoyl-(N-acetylglucosamine)-, EC 6.3.1.2
   ATP + NH3 + Undecaprenyl-diphospho-N-acetylmuramoyl--N-acetylglucosamine-L-ala-D-glu-meso-2-6-diaminopimeloyl-D-ala-D-ala => ADP + Phosphate + H+ + Undecaprenyl-diphospho-N-acetylmuramoyl-(N-acetylglucosamine)-L-alanyl-D-glutaminyl-meso-2,6-diaminopimeloyl-D-alanyl-D-alanine  (cytosol)
   Genes: 1051653_._4_._peg_._3085

241. rxn03931, EC 3.7.1.-
   H2O + DKDI => H+ + DKH  (cytosol)
   Genes: 1051653_._4_._peg_._2854

242. ATP:5-dehydro-2-deoxy-D-gluconate 6-phosphotransferase
   ATP + DKH <=> ADP + H+ + DKHP  (cytosol)
   Genes: 1051653_._4_._peg_._2852 and 1051653_._4_._peg_._2853

243. adenylate kinase (Inorganic triphosphate)
   AMP + Triphosphate <=> ADP + PPi  (cytosol)
   Genes: 1051653_._4_._peg_._498

244. rxn04133
   H2O + 5-Hydroxyisourate => CO2 + H+ + Allantoin  (cytosol)

245. 8-methyl-nonanoyl-ACP:malonyl-[acyl-carrier-protein] C-acyltransferase (decarboxylating), EC 2.3.1.0
   Malonyl-acyl-carrierprotein- + 8-methyl-nonanoyl-ACP => CO2 + ACP + 10-methyl-3-oxo-undecanoyl-ACP  (cytosol)
   Genes: 1051653_._4_._peg_._1706 and 1051653_._4_._peg_._1711

246. hydrogen peroxide reductase (thioredoxin), EC 1.11.1.-
   H2O2 + trdrd => 2 H2O + trdox  (cytosol)
   Genes: Thioredoxin or Thioredoxin

247. Cystathionine L-homocysteine-lyase (deaminating), EC 4.4.1.8
   H2O + Cystathionine => NH3 + Pyruvate + Homocysteine  (cytosol)
   Genes: 1051653_._4_._peg_._3416

248. isotetradecanoyl-Diacylglycerol kinase, EC 2.7.1.107
   ATP + 1,2-Diisotetradecanoyl-sn-glycerol <=> ADP + 1,2-diisotetradecanoyl-sn-glycerol 3-phosphate  (cytosol)
   Genes: 1051653_._4_._peg_._269

249. isotetradecanoyl-phosphatidate cytidylyltransferase, EC 2.7.7.41
   CTP + 1,2-diisotetradecanoyl-sn-glycerol 3-phosphate <=> PPi + H+ + CDP-1,2-diisotetradecanoylglycerol  (cytosol)
   Genes: 1051653_._4_._peg_._1021

250. S-Alkyl-L-cysteine S-oxide alkyl-sulfenate-lyase, EC 4.4.1.4
   S-Alkyl-L-cysteine S-oxide <=> Dehydroalanine + Alkyl sulfenate  (cytosol)
   Genes: 1051653_._4_._peg_._3416

251. fatty-acid--CoA ligase (octadecenoate)
   ATP + CoA + octadecenoate => PPi + AMP + Octadecenoyl-CoA  (cytosol)
   Genes: 1051653_._4_._peg_._468

252. diacylglycerol kinase (n-C14:0), EC 2.7.1.107
   ATP + 1,2-Diacyl-sn-glycerol ditetradecanoyl <=> ADP + 1,2-ditetradecanoyl-sn-glycerol 3-phosphate  (cytosol)
   Genes: 1051653_._4_._peg_._269

253. CDP-diacylglycerol synthetase (n-C14:0), EC 2.7.7.41
   CTP + 1,2-ditetradecanoyl-sn-glycerol 3-phosphate <=> PPi + H+ + CDP-1,2-ditetradecanoylglycerol  (cytosol)
   Genes: 1051653_._4_._peg_._1021

254. 2-dehydropantoate formaldehyde-lyase (3-methyl-2-oxobutanoate-forming), EC 2.1.2.11, 4.1.2.12
   2-Dehydropantoate <=> Formaldehyde + 3-Methyl-2-oxobutanoate  (cytosol)
   Genes: 1051653_._4_._peg_._2200

255. formaldehyde:NAD+ oxidoreductase (mycothiol-formylating), EC 1.2.1.-, 1.2.1.66
   NAD + Formaldehyde + Mycothiol <=> NADH + H+ + S-Formylmycothiol  (cytosol)
   Genes: 1051653_._4_._peg_._2735

256. 10-methyl-undecanoyl-ACP:malonyl-[acyl-carrier-protein] C-acyltransferase (decarboxylating), EC 2.3.1.0
   Malonyl-acyl-carrierprotein- + 10-methyl-undecanoyl-ACP => CO2 + ACP + 12-methyl-3-oxo-tridecanoyl-ACP  (cytosol)
   Genes: 1051653_._4_._peg_._1706 and 1051653_._4_._peg_._1711

257. 4-(phosphonooxy)threonine:NAD oxidoreductase, EC 1.1.1.262
   NAD + 4-(Phosphonooxy)-threonine <=> NADH + CO2 + 3-Amino-2-oxopropyl phosphate  (cytosol)
   Genes: 1051653_._4_._peg_._2132

258. diacylglycerol kinase (n-C16:1), EC 2.7.1.107
   ATP + 1,2-Diacyl-sn-glycerol dihexadec-9-enoyl <=> ADP + 1,2-dihexadec-9-enoyl-sn-glycerol 3-phosphate  (cytosol)
   Genes: 1051653_._4_._peg_._269

259. CDP-diacylglycerol synthetase (n-C16:1), EC 2.7.7.41
   CTP + 1,2-dihexadec-9-enoyl-sn-glycerol 3-phosphate <=> PPi + H+ + CDP-1,2-dihexadec-9-enoylglycerol  (cytosol)
   Genes: 1051653_._4_._peg_._1021

260. Adenosine 3',5'-bisphosphate 3'-phosphohydrolase, EC 3.1.3.7
   H2O + Adenosine 3-5-bisphosphate => Phosphate + AMP  (cytosol)

261. 2-octaprenyl-6-methoxyphenol hydroxylase
   O2 + 2-Octaprenyl-6-methoxyphenol => H2O + 2-Octaprenyl-6-methoxy-1,4-benzoquinone  (cytosol)

262. CDP-glycerol:poly(glycerophosphate) glycerophosphotransferase, EC 2.7.8.12
   45 CDPglycerol + N-Acetyl-beta-D-mannosaminyl-1,4-N-acetyl-D- glucosaminyldiphosphoundecaprenol => 45 CMP + 45 H+ + Prenol-45n teichoic acid  (cytosol)

263. Poly(glycerol-phosphate) alpha-glucosyltransferase, EC 2.4.1.52
   45 UDP-glucose + Prenol-45n teichoic acid <=> 45 UDP + Prenol-45n teichoic acid-glucose substituted  (cytosol)
   Genes: 1051653_._4_._peg_._2990 or 1051653_._4_._peg_._2991 or 1051653_._4_._peg_._549 or 1051653_._4_._peg_._550

264. D-alanine-poly(phosphoribitol) ligase, EC 6.1.1.13
   45 ATP + 45 D-Alanine + Prenol-45n teichoic acid => 45 PPi + 45 AMP + 90 H+ + Prenol-45n teichoic acid-alanine substituted  (cytosol)
   Genes: 1051653_._4_._peg_._201 and 1051653_._4_._peg_._202 and 1051653_._4_._peg_._204

265. 2-octaprenylphenol hydroxylase
   O2 + 2 2-Octaprenylphenol => 2 2-Octaprenyl-6-hydroxyphenol  (cytosol)

266. Lysophospholipase L2 (2-acylglycerophosphoethanolamine, n-C18:0), EC 3.1.1.5
   H+ + Glycerophosphoethanolamine + ocdca => H2O + 2-Acyl-sn-glycero-3-phosphoethanolamine (n-C18:0)  (cytosol)

267. Phospholipase A1 (phosphatidylethanolamine, n-C18:0) (periplasm), EC 3.1.1.32
   H+ + ocdca + 2-Acyl-sn-glycero-3-phosphoethanolamine (n-C18:0) => H2O + phosphatidylethanolamine dioctadecanoyl  (cytosol)

268. isoheptadecanoyl-UDP-glucosyltransferase (monoglucosyl)
   UDP-glucose + 1,2-Diisoheptadecanoyl-sn-glycerol => UDP + Monoglucosyl-1,2 diisoheptadecanoylglycerol  (cytosol)

269. isoheptadecanoyl-UDP-glucosyltransferase (diglucosyl)
   UDP-glucose + Monoglucosyl-1,2 diisoheptadecanoylglycerol => UDP + Diglucosyl-1,2 diisoheptadecanoylglycerol  (cytosol)

270. isoheptadecanoyl-lipoteichoic acid synthesis (n=24), linked, unsubstituted, EC 2.7.8.12
   24 CDPglycerol + Diglucosyl-1,2 diisoheptadecanoylglycerol => 24 CMP + 24 H+ + Isoheptadecanoyllipoteichoic acid (n=24), linked, unsubstituted  (cytosol)

271. isoheptadecanoyl-lipoteichoic acid synthesis (n=24), linked, glucose substituted, EC 2.4.1.52
   24 UDP-glucose + Isoheptadecanoyllipoteichoic acid (n=24), linked, unsubstituted <=> 24 UDP + Isoheptadecanoyllipoteichoic acid (n=24), linked, glucose substituted  (cytosol)
   Genes: 1051653_._4_._peg_._2990 or 1051653_._4_._peg_._2991 or 1051653_._4_._peg_._549 or 1051653_._4_._peg_._550

272. isoheptadecanoyl-lipoteichoic acid synthesis (n=24), unlinked, D-alanine substituted
   24 ATP + 24 D-Alanine + Isoheptadecanoyllipoteichoic acid (n=24), linked, unsubstituted => 24 PPi + 24 AMP + 48 H+ + Isoheptadecanoyllipoteichoic acid (n=24), linked, D-alanine substituted  (cytosol)
   Genes: 1051653_._4_._peg_._204

273. isoheptadecanoyl-lipoteichoic acid synthesis (n=24), linked, N-acetylglucosamine substituted, EC 2.7.8.-
   24 UDP-N-acetylglucosamine + Isoheptadecanoyllipoteichoic acid (n=24), linked, unsubstituted => 24 UDP + Isoheptadecanoyllipoteichoic acid (n=24), linked, N-acetyl-D-glucosamine  (cytosol)

274. stearoyl-UDP-glucosyltransferase (monoglucosyl)
   UDP-glucose + 1,2-Diacyl-sn-glycerol dioctadecanoyl => UDP + Monoglucosyl-1,2 distearoylglycerol  (cytosol)

275. stearoyl-UDP-glucosyltransferase (diglucosyl)
   UDP-glucose + Monoglucosyl-1,2 distearoylglycerol => UDP + Diglucosyl-1,2 distearoylglycerol  (cytosol)

276. stearoyl-lipoteichoic acid synthesis (n=24), linked, unsubstituted, EC 2.7.8.12
   24 CDPglycerol + Diglucosyl-1,2 distearoylglycerol => 24 CMP + 24 H+ + Stearoyllipoteichoic acid (n=24), linked, unsubstituted  (cytosol)

277. stearoyl-lipoteichoic acid synthesis (n=24), linked, glucose substituted, EC 2.4.1.52
   24 UDP-glucose + Stearoyllipoteichoic acid (n=24), linked, unsubstituted <=> 24 UDP + Stearoyllipoteichoic acid (n=24), linked, glucose substituted  (cytosol)
   Genes: 1051653_._4_._peg_._2990 or 1051653_._4_._peg_._2991 or 1051653_._4_._peg_._549 or 1051653_._4_._peg_._550

278. stearoyl-lipoteichoic acid synthesis (n=24), unlinked, D-alanine substituted
   24 ATP + 24 D-Alanine + Stearoyllipoteichoic acid (n=24), linked, unsubstituted => 24 PPi + 24 AMP + 48 H+ + Stearoyllipoteichoic acid (n=24), linked, D-alanine substituted  (cytosol)
   Genes: 1051653_._4_._peg_._204

279. stearoyl-lipoteichoic acid synthesis (n=24), linked, N-acetylglucosamine substituted, EC 2.7.8.-
   24 UDP-N-acetylglucosamine + Stearoyllipoteichoic acid (n=24), linked, unsubstituted => 24 UDP + Stearoyllipoteichoic acid (n=24), linked, N-acetyl-D-glucosamine  (cytosol)

280. Lysophospholipase L1 (2-acylglycerophosphoglycerol, n-C18:0) (periplasm), EC 3.1.1.5
   H+ + ocdca + Glycerophosphoglycerol => H2O + 1-Acyl-sn-glycero-3-phosphoglycerol octadecanoyl  (cytosol)

281. Phospholipase A2 (phosphatidylglycerol, n-C18:0) (periplasm), EC 3.1.1.4
   H+ + ocdca + 1-Acyl-sn-glycero-3-phosphoglycerol octadecanoyl => H2O + Phosphatidylglycerol dioctadecanoyl  (cytosol)

282. stearoyl-cardiolipin synthase
   2 Phosphatidylglycerol dioctadecanoyl => Glycerol + Stearoylcardiolipin (B. subtilis)  (cytosol)

283. anteisoheptadecanoyl-UDP-glucosyltransferase (monoglucosyl)
   UDP-glucose + 1,2-Dianteisoheptadecanoyl-sn-glycerol => UDP + Monoglucosyl-1,2 dianteisoheptadecanoylglycerol  (cytosol)

284. anteisoheptadecanoyl-UDP-glucosyltransferase (diglucosyl)
   UDP-glucose + Monoglucosyl-1,2 dianteisoheptadecanoylglycerol => UDP + Diglucosyl-1,2 dianteisoheptadecanoylglycerol  (cytosol)

285. anteisoheptadecanoyl-lipoteichoic acid synthesis (n=24), linked, unsubstituted, EC 2.7.8.12
   24 CDPglycerol + Diglucosyl-1,2 dianteisoheptadecanoylglycerol => 24 CMP + 24 H+ + Anteisoheptadecanoyllipoteichoic acid (n=24), linked, unsubstituted  (cytosol)

286. anteisoheptadecanoyl-lipoteichoic acid synthesis (n=24), linked, glucose substituted, EC 2.4.1.52
   24 UDP-glucose + Anteisoheptadecanoyllipoteichoic acid (n=24), linked, unsubstituted <=> 24 UDP + Anteisoheptadecanoyllipoteichoic acid (n=24), linked, glucose substituted  (cytosol)
   Genes: 1051653_._4_._peg_._2990 or 1051653_._4_._peg_._2991 or 1051653_._4_._peg_._549 or 1051653_._4_._peg_._550

287. anteisoheptadecanoyl-lipoteichoic acid synthesis (n=24), unlinked, D-alanine substituted
   24 ATP + 24 D-Alanine + Anteisoheptadecanoyllipoteichoic acid (n=24), linked, unsubstituted => 24 PPi + 24 AMP + 48 H+ + Anteisoheptadecanoyllipoteichoic acid (n=24), linked, D-alanine substituted  (cytosol)
   Genes: 1051653_._4_._peg_._204

288. anteisoheptadecanoyl-lipoteichoic acid synthesis (n=24), linked, N-acetylglucosamine substituted, EC 2.7.8.-
   24 UDP-N-acetylglucosamine + Anteisoheptadecanoyllipoteichoic acid (n=24), linked, unsubstituted => 24 UDP + Anteisoheptadecanoyllipoteichoic acid (n=24), linked, N-acetyl-D-glucosamine  (cytosol)

289. TECA4S
   H2O + 30 UDP-glucose + 30 UDP-N-acetyl-D-galactosamine => 30 UDP + 30 H+ + 30 UMP + tcam  (cytosol)

290. Methyltransferase, EC 2.1.1.-
   S-Adenosyl-L-methionine + Tetrahydropteroyltri-L-glutamate => S-Adenosyl-homocysteine + H+ + 5-Methyltetrahydropteroyltri-L-glutamate  (cytosol)
   Genes: 1051653_._4_._peg_._24

291. S-adenosylmethione:2-demthylmenaquinone methyltransferase (menaquinone 7)
   S-Adenosyl-homocysteine + H+ + Menaquinone 7 => S-Adenosyl-L-methionine + 2dmmq7  (cytosol)

292. 1,4-dihydroxy-2-naphthoate octaprenyltransferase
   NADH + CO2 + PPi + H+ + 2dmmq7 => NAD + 1-4-Dihydroxy-2-naphthoate + all-trans-Heptaprenyl diphosphate  (cytosol)

293. biotin-carboxyl-carrier-protein:carbon-dioxide ligase (ADP-forming), EC 6.3.4.14
   ATP + H2CO3 + Holo-[carboxylase] <=> ADP + Phosphate + H+ + Carboxybiotin-carboxyl-carrier protein  (cytosol)
   Genes: 1051653_._4_._peg_._1703 and 1051653_._4_._peg_._1705

294. Acetyl-CoA:carbon-dioxide ligase (ADP-forming), EC 6.4.1.2
   Acetyl-CoA + Carboxybiotin-carboxyl-carrier protein => Malonyl-CoA + Holo-[carboxylase]  (cytosol)
   Genes: 1051653_._4_._peg_._1701 and 1051653_._4_._peg_._1702

295. glycogen synthase (ADPGlc), EC 2.4.1.21
   ADPglucose + glycogen(n-1) <=> ADP + Glycogen  (cytosol)
   Genes: 1051653_._4_._peg_._1600

296. 1,4-alpha-glucan-branching enzyme
   Phosphate + Glycogen <=> Glucose-1-phosphate + glycogen(n-1)  (cytosol)
   Genes: 1051653_._4_._peg_._1601